One subsystem of AGORA2 Escherichia coli KTE130, a genome-scale metabolic model of Escherichia coli KTE130, version 2.01: 1160 reactions (part 6 of 6).

978. SCH 57871 diffusion extracellular to periplasm
   SCH 57871 [extracellular space] <=> SCH 57871 [periplasm]

979. selenite diffusion extracellular to periplasm
   selenite [extracellular space] <=> selenite [periplasm]

980. selenate diffusion extracellular to periplasm
   selenate [extracellular space] <=> selenate [periplasm]

981. D-serine diffusion extracellular to periplasm
   D-serine [extracellular space] <=> D-serine [periplasm]

982. d_Serine transport via proton symport, periplasmatic
   proton [periplasm] + D-serine [periplasm] <=> proton [cytosol] + D-serine [cytosol]

983. L-serine diffusion extracellular to periplasm
   L-serine [extracellular space] <=> L-serine [periplasm]

984. Major Facilitator (Mfs) Tcdb:2.A.18.8.1, periplasmatic
   proton [periplasm] + L-serine [periplasm] => proton [cytosol] + L-serine [cytosol]

985. Major Facilitator (Mfs) Tcdb:2.A.1.44.1, periplasmatic
   L-serine [periplasm] <=> L-serine [cytosol]

986. Nw 1689 Acyl Glucuronide diffusion extracellular to periplasm
   Nw 1689 Acyl Glucuronide [extracellular space] <=> Nw 1689 Acyl Glucuronide [periplasm]

987. Glucuronate transport in via proton symport Nw 1689 Acyl Glucuronide, periplasmatic
   proton [periplasm] + Nw 1689 Acyl Glucuronide [periplasm] => proton [cytosol] + Nw 1689 Acyl Glucuronide [cytosol]

988. beta-glucuronidase reaction product export Nw 1689 (N-Dealkylated Safinamide), periplasmatic
   Nw 1689 (N-Dealkylated Safinamide) [cytosol] => Nw 1689 (N-Dealkylated Safinamide) [periplasm]

989. Nw 1689 (N-Dealkylated Safinamide) diffusion extracellular to periplasm
   Nw 1689 (N-Dealkylated Safinamide) [extracellular space] <=> Nw 1689 (N-Dealkylated Safinamide) [periplasm]

990. Sulfathiazole Glucuronide diffusion extracellular to periplasm
   Sulfathiazole Glucuronide [extracellular space] <=> Sulfathiazole Glucuronide [periplasm]

991. Glucuronate transport in via proton symport Sulfathiazole Glucuronide, periplasmatic
   proton [periplasm] + Sulfathiazole Glucuronide [periplasm] => proton [cytosol] + Sulfathiazole Glucuronide [cytosol]

992. beta-glucuronidase reaction product export Sulfathiazole, periplasmatic
   Sulfathiazole [cytosol] => Sulfathiazole [periplasm]

993. Sulfathiazole diffusion extracellular to periplasm
   Sulfathiazole [extracellular space] <=> Sulfathiazole [periplasm]

994. Siroheme diffusion extracellular to periplasm
   Siroheme [extracellular space] <=> Siroheme [periplasm]

995. Siroheme transport via ABC system, periplasmatic
   ATP [cytosol] + Water [cytosol] + Siroheme [periplasm] => ADP [cytosol] + proton [cytosol] + hydrogenphosphate [cytosol] + Siroheme [cytosol]

996. simvastatin-acyl-glucuronide diffusion extracellular to periplasm
   simvastatin-acyl-glucuronide [extracellular space] <=> simvastatin-acyl-glucuronide [periplasm]

997. Glucuronate transport in via proton symport simvastatin-acyl-glucuronide, periplasmatic
   proton [periplasm] + simvastatin-acyl-glucuronide [periplasm] => proton [cytosol] + simvastatin-acyl-glucuronide [cytosol]

998. 2-Sulfamoylacetylphenol Glucuronide diffusion extracellular to periplasm
   2-Sulfamoylacetylphenol Glucuronide [extracellular space] <=> 2-Sulfamoylacetylphenol Glucuronide [periplasm]

999. Glucuronate transport in via proton symport 2-Sulfamoylacetylphenol Glucuronide, periplasmatic
   proton [periplasm] + 2-Sulfamoylacetylphenol Glucuronide [periplasm] => proton [cytosol] + 2-Sulfamoylacetylphenol Glucuronide [cytosol]

1000. beta-glucuronidase reaction product export 2-Sulfamoylacetylphenol, periplasmatic
   2-Sulfamoylacetylphenol [cytosol] => 2-Sulfamoylacetylphenol [periplasm]

1001. 2-Sulfamoylacetylphenol diffusion extracellular to periplasm
   2-Sulfamoylacetylphenol [extracellular space] <=> 2-Sulfamoylacetylphenol [periplasm]

1002. beta-glucuronidase reaction product export simvastatin dihydroxy acid form, periplasmatic
   simvastatin dihydroxy acid form [cytosol] => simvastatin dihydroxy acid form [periplasm]

1003. simvastatin dihydroxy acid form diffusion extracellular to periplasm
   simvastatin dihydroxy acid form [extracellular space] <=> simvastatin dihydroxy acid form [periplasm]

1004. SN38 glucuronide diffusion extracellular to periplasm
   SN38 glucuronide [extracellular space] <=> SN38 glucuronide [periplasm]

1005. Glucuronate transport in via proton symport SN38 glucuronide, periplasmatic
   proton [periplasm] + SN38 glucuronide [periplasm] => proton [cytosol] + SN38 glucuronide [cytosol]

1006. beta-glucuronidase reaction product export SN-38 (active metabolite of irinotecan), periplasmatic
   SN-38 [cytosol] => SN-38 [periplasm]

1007. SN-38 diffusion extracellular to periplasm
   SN-38 [extracellular space] <=> SN-38 [periplasm]

1008. sulfate diffusion extracellular to periplasm
   sulfate [extracellular space] <=> sulfate [periplasm]

1009. sulfate transport in via proton symport, periplasmatic
   proton [periplasm] + sulfate [periplasm] <=> proton [cytosol] + sulfate [cytosol]

1010. sulfate transport via ABC system, periplasmatic, EC 3.6.3.25
   ATP [cytosol] + Water [cytosol] + sulfate [periplasm] => ADP [cytosol] + proton [cytosol] + hydrogenphosphate [cytosol] + sulfate [cytosol]

1011. Spermidine diffusion extracellular to periplasm
   Spermidine [extracellular space] <=> Spermidine [periplasm]

1012. spermidine transport via ABC system, periplasmatic, EC 3.6.3.31
   ATP [cytosol] + Water [cytosol] + Spermidine [periplasm] => ADP [cytosol] + proton [cytosol] + hydrogenphosphate [cytosol] + Spermidine [cytosol]

1013. Sulfinpyrazone Glucuronide diffusion extracellular to periplasm
   Sulfinpyrazone Glucuronide [extracellular space] <=> Sulfinpyrazone Glucuronide [periplasm]

1014. Glucuronate transport in via proton symport Sulfinpyrazone Glucuronide, periplasmatic
   proton [periplasm] + Sulfinpyrazone Glucuronide [periplasm] => proton [cytosol] + Sulfinpyrazone Glucuronide [cytosol]

1015. Sulfinpyrazone Sulfone Glucuronide diffusion extracellular to periplasm
   Sulfinpyrazone Sulfone Glucuronide [extracellular space] <=> Sulfinpyrazone Sulfone Glucuronide [periplasm]

1016. Glucuronate transport in via proton symport Sulfinpyrazone Sulfone Glucuronide, periplasmatic
   proton [periplasm] + Sulfinpyrazone Sulfone Glucuronide [periplasm] => proton [cytosol] + Sulfinpyrazone Sulfone Glucuronide [cytosol]

1017. beta-glucuronidase reaction product export Sulfinpyrazone Sulfone, periplasmatic
   Sulfinpyrazone Sulfone [cytosol] => Sulfinpyrazone Sulfone [periplasm]

1018. Sulfinpyrazone Sulfone diffusion extracellular to periplasm
   Sulfinpyrazone Sulfone [extracellular space] <=> Sulfinpyrazone Sulfone [periplasm]

1019. beta-glucuronidase reaction product export Sulfinpyrazone, periplasmatic
   Sulfinpyrazone [cytosol] => Sulfinpyrazone [periplasm]

1020. Sulfinpyrazone diffusion extracellular to periplasm
   Sulfinpyrazone [extracellular space] <=> Sulfinpyrazone [periplasm]

1021. Sitagliptin M3 (Ether Glucuronide Conjugate Of A Hydroxylated Derivative) diffusion extracellular to periplasm
   Sitagliptin M3 (Ether Glucuronide Conjugate Of A Hydroxylated Derivative) [extracellular space] <=> Sitagliptin M3 (Ether Glucuronide Conjugate Of A Hydroxylated Derivative) [periplasm]

1022. Glucuronate transport in via proton symport Sitagliptin M3 (Ether Glucuronide Conjugate Of A Hydroxylated Derivative), periplasm... <Preview truncated at 128 characters>
   proton [periplasm] + Sitagliptin M3 (Ether Glucuronide Conjugate Of A Hydroxylated Derivative) [periplasm] => proton [cytosol] + Sitagliptin M3 (Ether Glucuronide Conjugate Of A Hydroxylated Derivative) [cytosol]

1023. Sitagliptin M4 (N-Carbomyl Glucuronide Conjugate) diffusion extracellular to periplasm
   Sitagliptin M4 (N-Carbomyl Glucuronide Conjugate) [extracellular space] <=> Sitagliptin M4 (N-Carbomyl Glucuronide Conjugate) [periplasm]

1024. Glucuronate transport in via proton symport Sitagliptin M4 (N-Carbomyl Glucuronide Conjugate), periplasmatic
   proton [periplasm] + Sitagliptin M4 (N-Carbomyl Glucuronide Conjugate) [periplasm] => proton [cytosol] + Sitagliptin M4 (N-Carbomyl Glucuronide Conjugate) [cytosol]

1025. beta-glucuronidase reaction product export Sitagliptin, periplasmatic
   Sitagliptin [cytosol] => Sitagliptin [periplasm]

1026. Sitagliptin diffusion extracellular to periplasm
   Sitagliptin [extracellular space] <=> Sitagliptin [periplasm]

1027. Stachyose diffusion extracellular to periplasm
   Stachyose [extracellular space] <=> Stachyose [periplasm]

1028. stachyose transport via ABC system (import), periplasmatic
   ATP [cytosol] + Water [cytosol] + Stachyose [periplasm] => ADP [cytosol] + proton [cytosol] + hydrogenphosphate [cytosol] + Stachyose [cytosol]

1029. Sucrose diffusion extracellular to periplasm
   Sucrose [extracellular space] <=> Sucrose [periplasm]

1030. sucrose transport via PEP:Pyr PTS, periplasmatic
   Phosphoenolpyruvate [cytosol] + Sucrose [periplasm] => Pyruvate [cytosol] + Sucrose 6-phosphate [cytosol]

1031. sulfoacetate diffusion extracellular to periplasm
   sulfoacetate [extracellular space] <=> sulfoacetate [periplasm]

1032. sulfoacetate transport via ABC system, periplasmatic
   ATP [cytosol] + Water [cytosol] + sulfoacetate [periplasm] => ADP [cytosol] + proton [cytosol] + hydrogenphosphate [cytosol] + sulfoacetate [cytosol]

1033. S-4-Hydroxywarfarin Glucuronate diffusion extracellular to periplasm
   S-4-Hydroxywarfarin Glucuronate [extracellular space] <=> S-4-Hydroxywarfarin Glucuronate [periplasm]

1034. Glucuronate transport in via proton symport S-4-Hydroxywarfarin Glucuronate, periplasmatic
   S-4-Hydroxywarfarin Glucuronate [periplasm] + proton [periplasm] => S-4-Hydroxywarfarin Glucuronate [cytosol] + proton [cytosol]

1035. beta-glucuronidase reaction product export S-4-Hydroxywarfarin, periplasmatic
   S-4-Hydroxywarfarin [cytosol] => S-4-Hydroxywarfarin [periplasm]

1036. S-4-Hydroxywarfarin diffusion extracellular to periplasm
   S-4-Hydroxywarfarin [extracellular space] <=> S-4-Hydroxywarfarin [periplasm]

1037. S-6-Hydroxywarfarin Glucuronate diffusion extracellular to periplasm
   S-6-Hydroxywarfarin Glucuronate [extracellular space] <=> S-6-Hydroxywarfarin Glucuronate [periplasm]

1038. Glucuronate transport in via proton symport S-6-Hydroxywarfarin Glucuronate, periplasmatic
   S-6-Hydroxywarfarin Glucuronate [periplasm] + proton [periplasm] => S-6-Hydroxywarfarin Glucuronate [cytosol] + proton [cytosol]

1039. beta-glucuronidase reaction product export S-6-Hydroxywarfarin, periplasmatic
   S-6-Hydroxywarfarin [cytosol] => S-6-Hydroxywarfarin [periplasm]

1040. S-6-Hydroxywarfarin diffusion extracellular to periplasm
   S-6-Hydroxywarfarin [extracellular space] <=> S-6-Hydroxywarfarin [periplasm]

1041. D-Tagaturonate diffusion extracellular to periplasm
   D-Tagaturonate [extracellular space] <=> D-Tagaturonate [periplasm]

1042. D-Tagaturonate transport via ABC system, periplasmatic
   ATP [cytosol] + Water [cytosol] + D-Tagaturonate [periplasm] => ADP [cytosol] + proton [cytosol] + hydrogenphosphate [cytosol] + D-Tagaturonate [cytosol]

1043. N-(2-Methyl-3-Chlorophenyl)-Anthranilic Acid diffusion extracellular to periplasm
   N-(2-Methyl-3-Chlorophenyl)-Anthranilic Acid [extracellular space] <=> N-(2-Methyl-3-Chlorophenyl)-Anthranilic Acid [periplasm]

1044. Glucuronate transport in via proton symport N-(2-Methyl-3-Chlorophenyl)-Anthranilic Acid, periplasmatic
   proton [periplasm] + N-(2-Methyl-3-Chlorophenyl)-Anthranilic Acid [periplasm] => proton [cytosol] + N-(2-Methyl-3-Chlorophenyl)-Anthranilic Acid [cytosol]

1045. Taurine diffusion extracellular to periplasm
   Taurine [extracellular space] <=> Taurine [periplasm]

1046. taurine transport via ABC system, periplasmatic, EC 3.6.3.36
   ATP [cytosol] + Water [cytosol] + Taurine [periplasm] => ADP [cytosol] + proton [cytosol] + hydrogenphosphate [cytosol] + Taurine [cytosol]

1047. Taurocholate diffusion extracellular to periplasm
   taurocholate [extracellular space] <=> taurocholate [periplasm]

1048. taurochenodeoxycholate diffusion extracellular to periplasm
   taurochenodeoxycholate [extracellular space] <=> taurochenodeoxycholate [periplasm]

1049. Taurodeoxycholic acid diffusion extracellular to periplasm
   Taurodeoxycholic acid [extracellular space] <=> Taurodeoxycholic acid [periplasm]

1050. Troglitazone Glucuronide diffusion extracellular to periplasm
   Troglitazone Glucuronide [extracellular space] <=> Troglitazone Glucuronide [periplasm]

1051. Glucuronate transport in via proton symport Troglitazone Glucuronide, periplasmatic
   proton [periplasm] + Troglitazone Glucuronide [periplasm] => proton [cytosol] + Troglitazone Glucuronide [cytosol]

1052. beta-glucuronidase reaction product export Troglitazone, periplasmatic
   Troglitazone [cytosol] => Troglitazone [periplasm]

1053. Troglitazone diffusion extracellular to periplasm
   Troglitazone [extracellular space] <=> Troglitazone [periplasm]

1054. Tetrahydrofolate secretion, periplasmatic
   5,6,7,8-Tetrahydrofolate [cytosol] => 5,6,7,8-Tetrahydrofolate [periplasm]

1055. 5,6,7,8-Tetrahydrofolate diffusion extracellular to periplasm
   5,6,7,8-Tetrahydrofolate [extracellular space] <=> 5,6,7,8-Tetrahydrofolate [periplasm]

1056. Thiamin diffusion extracellular to periplasm
   Thiamin [extracellular space] <=> Thiamin [periplasm]

1057. thiamine transport via ABC system, periplasmatic
   ATP [cytosol] + Water [cytosol] + Thiamin [periplasm] => ADP [cytosol] + proton [cytosol] + hydrogenphosphate [cytosol] + Thiamin [cytosol]

1058. Thiamine export via diffusion, periplasmatic
   Thiamin [cytosol] => Thiamin [periplasm]

1059. L-threonine diffusion extracellular to periplasm
   L-threonine [extracellular space] <=> L-threonine [periplasm]

1060. L-threonine reversible transport via proton symport, periplasmatic
   proton [periplasm] + L-threonine [periplasm] <=> proton [cytosol] + L-threonine [cytosol]

1061. beta-glucuronidase reaction product export thiomethyl-sulphoxide-conjugate-acetaminophen, periplasmatic
   thiomethyl-sulphoxide-conjugate-acetaminophen [cytosol] => thiomethyl-sulphoxide-conjugate-acetaminophen [periplasm]

1062. thiomethyl-sulphoxide-conjugate-acetaminophen diffusion extracellular to periplasm
   thiomethyl-sulphoxide-conjugate-acetaminophen [extracellular space] <=> thiomethyl-sulphoxide-conjugate-acetaminophen [periplasm]

1063. Thymidine diffusion extracellular to periplasm
   Thymidine [extracellular space] <=> Thymidine [periplasm]

1064. Thymidine Transport in via Proton Symport Reversible, periplasmatic
   proton [periplasm] + Thymidine [periplasm] <=> proton [cytosol] + Thymidine [cytosol]

1065. Thymidine Transport in via Sodium Symport, periplasmatic
   Sodium [periplasm] + Thymidine [periplasm] => Sodium [cytosol] + Thymidine [cytosol]

1066. beta-glucuronidase reaction product export Tolfenamic Acid 1A, periplasmatic
   Tolfenamic Acid 1A [cytosol] => Tolfenamic Acid 1A [periplasm]

1067. Tolfenamic Acid 1A diffusion extracellular to periplasm
   Tolfenamic Acid 1A [extracellular space] <=> Tolfenamic Acid 1A [periplasm]

1068. beta-glucuronidase reaction product export Tolfenamic Acid 1B, periplasmatic
   Tolfenamic Acid 1B [cytosol] => Tolfenamic Acid 1B [periplasm]

1069. Tolfenamic Acid 1B diffusion extracellular to periplasm
   Tolfenamic Acid 1B [extracellular space] <=> Tolfenamic Acid 1B [periplasm]

1070. beta-glucuronidase reaction product export Tolfenamic Acid 1X, periplasmatic
   Tolfenamic Acid 1X [cytosol] => Tolfenamic Acid 1X [periplasm]

1071. Tolfenamic Acid 1X diffusion extracellular to periplasm
   Tolfenamic Acid 1X [extracellular space] <=> Tolfenamic Acid 1X [periplasm]

1072. beta-glucuronidase reaction product export Tolfenamic Acid 2A, periplasmatic
   Tolfenamic Acid 2A [cytosol] => Tolfenamic Acid 2A [periplasm]

1073. Tolfenamic Acid 2A diffusion extracellular to periplasm
   Tolfenamic Acid 2A [extracellular space] <=> Tolfenamic Acid 2A [periplasm]

1074. beta-glucuronidase reaction product export Tolfenamic Acid 2, periplasmatic
   Tolfenamic Acid 2 [cytosol] => Tolfenamic Acid 2 [periplasm]

1075. Tolfenamic Acid 2 diffusion extracellular to periplasm
   Tolfenamic Acid 2 [extracellular space] <=> Tolfenamic Acid 2 [periplasm]

1076. beta-glucuronidase reaction product export Tolfenamic Acid 3, periplasmatic
   Tolfenamic Acid 3 [cytosol] => Tolfenamic Acid 3 [periplasm]

1077. Tolfenamic Acid 3 diffusion extracellular to periplasm
   Tolfenamic Acid 3 [extracellular space] <=> Tolfenamic Acid 3 [periplasm]

1078. beta-glucuronidase reaction product export Tolfenamic Acid 4, periplasmatic
   Tolfenamic Acid 4 [cytosol] => Tolfenamic Acid 4 [periplasm]

1079. Tolfenamic Acid 4 diffusion extracellular to periplasm
   Tolfenamic Acid 4 [extracellular space] <=> Tolfenamic Acid 4 [periplasm]

1080. N-(2-Hydroxymethyl-3-Chlorophenyl)-Anthranilic Acid  diffusion extracellular to periplasm
   N-(2-Hydroxymethyl-3-Chlorophenyl)-Anthranilic Acid [extracellular space] <=> N-(2-Hydroxymethyl-3-Chlorophenyl)-Anthranilic Acid [periplasm]

1081. Glucuronate transport in via proton symport N-(2-Hydroxymethyl-3-Chlorophenyl)-Anthranilic Acid, periplasmatic
   proton [periplasm] + N-(2-Hydroxymethyl-3-Chlorophenyl)-Anthranilic Acid [periplasm] => proton [cytosol] + N-(2-Hydroxymethyl-3-Chlorophenyl)-Anthranilic Acid [cytosol]

1082. N-(2-Hydroxymethyl-3-Chloro-4-Hydroxyphenyl)-Anthranilic Acid  diffusion extracellular to periplasm
   N-(2-Hydroxymethyl-3-Chloro-4-Hydroxyphenyl)-Anthranilic Acid [extracellular space] <=> N-(2-Hydroxymethyl-3-Chloro-4-Hydroxyphenyl)-Anthranilic Acid [periplasm]

1083. Glucuronate transport in via proton symport N-(2-Hydroxymethyl-3-Chloro-4-Hydroxyphenyl)-Anthranilic Acid, periplasmatic
   proton [periplasm] + N-(2-Hydroxymethyl-3-Chloro-4-Hydroxyphenyl)-Anthranilic Acid [periplasm] => proton [cytosol] + N-(2-Hydroxymethyl-3-Chloro-4-Hydroxyphenyl)-Anthranilic Acid [cytosol]

1084. N-(2-Formyl-3-Chlorophenyl) Anthranilic Acid  diffusion extracellular to periplasm
   N-(2-Formyl-3-Chlorophenyl) Anthranilic Acid [extracellular space] <=> N-(2-Formyl-3-Chlorophenyl) Anthranilic Acid [periplasm]

1085. Glucuronate transport in via proton symport N-(2-Formyl-3-Chlorophenyl) Anthranilic Acid, periplasmatic
   proton [periplasm] + N-(2-Formyl-3-Chlorophenyl) Anthranilic Acid [periplasm] => proton [cytosol] + N-(2-Formyl-3-Chlorophenyl) Anthranilic Acid [cytosol]

1086. Tolfenamic Acid M4A diffusion extracellular to periplasm
   Tolfenamic Acid M4A [extracellular space] <=> Tolfenamic Acid M4A [periplasm]

1087. Glucuronate transport in via proton symport Tolfenamic Acid M4A, periplasmatic
   proton [periplasm] + Tolfenamic Acid M4A [periplasm] => proton [cytosol] + Tolfenamic Acid M4A [cytosol]

1088. N-(2-Methyl-3- Chloro-4-Hydroxyphenyl)-Anthranilic Acid  diffusion extracellular to periplasm
   N-(2-Methyl-3- Chloro-4-Hydroxyphenyl)-Anthranilic Acid [extracellular space] <=> N-(2-Methyl-3- Chloro-4-Hydroxyphenyl)-Anthranilic Acid [periplasm]

1089. Glucuronate transport in via proton symport N-(2-Methyl-3- Chloro-4-Hydroxyphenyl)-Anthranilic Acid, periplasmatic
   proton [periplasm] + N-(2-Methyl-3- Chloro-4-Hydroxyphenyl)-Anthranilic Acid [periplasm] => proton [cytosol] + N-(2-Methyl-3- Chloro-4-Hydroxyphenyl)-Anthranilic Acid [cytosol]

1090. Tolfenamic Acid M5A diffusion extracellular to periplasm
   Tolfenamic Acid M5A [extracellular space] <=> Tolfenamic Acid M5A [periplasm]

1091. Glucuronate transport in via proton symport Tolfenamic Acid M5A, periplasmatic
   proton [periplasm] + Tolfenamic Acid M5A [periplasm] => proton [cytosol] + Tolfenamic Acid M5A [cytosol]

1092. Tolfenamic Acid M5B diffusion extracellular to periplasm
   Tolfenamic Acid M5B [extracellular space] <=> Tolfenamic Acid M5B [periplasm]

1093. Glucuronate transport in via proton symport Tolfenamic Acid M5B, periplasmatic
   proton [periplasm] + Tolfenamic Acid M5B [periplasm] => proton [cytosol] + Tolfenamic Acid M5B [cytosol]

1094. N-(2-Methyl-3-Chloro-5-Hydroxyphenyl)-Anthranilic Acid  diffusion extracellular to periplasm
   N-(2-Methyl-3-Chloro-5-Hydroxyphenyl)-Anthranilic Acid [extracellular space] <=> N-(2-Methyl-3-Chloro-5-Hydroxyphenyl)-Anthranilic Acid [periplasm]

1095. Glucuronate transport in via proton symport N-(2-Methyl-3-Chloro-5-Hydroxyphenyl)-Anthranilic Acid, periplasmatic
   proton [periplasm] + N-(2-Methyl-3-Chloro-5-Hydroxyphenyl)-Anthranilic Acid [periplasm] => proton [cytosol] + N-(2-Methyl-3-Chloro-5-Hydroxyphenyl)-Anthranilic Acid [cytosol]

1096. beta-glucuronidase reaction product export N-(2-Methyl-3-Chloro-5-Hydroxyphenyl)-Anthranilic Acid, periplasmatic
   N-(2-Methyl-3-Chloro-5-Hydroxyphenyl)-Anthranilic Acid [cytosol] => N-(2-Methyl-3-Chloro-5-Hydroxyphenyl)-Anthranilic Acid [periplasm]

1097. N-(2-Carboxy-3-Chlorophenyl)-Anthranilic Acid  diffusion extracellular to periplasm
   N-(2-Carboxy-3-Chlorophenyl)-Anthranilic Acid [extracellular space] <=> N-(2-Carboxy-3-Chlorophenyl)-Anthranilic Acid [periplasm]

1098. Glucuronate transport in via proton symport N-(2-Carboxy-3-Chlorophenyl)-Anthranilic Acid, periplasmatic
   proton [periplasm] + N-(2-Carboxy-3-Chlorophenyl)-Anthranilic Acid [periplasm] => proton [cytosol] + N-(2-Carboxy-3-Chlorophenyl)-Anthranilic Acid [cytosol]

1099. N-(2-Methyl-3-Chloro-4-Metoxyphenyl)-Anthranilic Acid  diffusion extracellular to periplasm
   N-(2-Methyl-3-Chloro-4-Metoxyphenyl)-Anthranilic Acid [extracellular space] <=> N-(2-Methyl-3-Chloro-4-Metoxyphenyl)-Anthranilic Acid [periplasm]

1100. Glucuronate transport in via proton symport N-(2-Methyl-3-Chloro-4-Metoxyphenyl)-Anthranilic Acid, periplasmatic
   proton [periplasm] + N-(2-Methyl-3-Chloro-4-Metoxyphenyl)-Anthranilic Acid [periplasm] => proton [cytosol] + N-(2-Methyl-3-Chloro-4-Metoxyphenyl)-Anthranilic Acid [cytosol]

1101. beta-glucuronidase reaction product export Tolfenamic Acid, periplasmatic
   Tolfenamic Acid [cytosol] => Tolfenamic Acid [periplasm]

1102. Tolfenamic Acid diffusion extracellular to periplasm
   Tolfenamic Acid [extracellular space] <=> Tolfenamic Acid [periplasm]

1103. Telmisartan Glucuronide diffusion extracellular to periplasm
   Telmisartan Glucuronide [extracellular space] <=> Telmisartan Glucuronide [periplasm]

1104. Glucuronate transport in via proton symport Telmisartan Glucuronide, periplasmatic
   proton [periplasm] + Telmisartan Glucuronide [periplasm] => proton [cytosol] + Telmisartan Glucuronide [cytosol]

1105. beta-glucuronidase reaction product export Telmisartan, periplasmatic
   Telmisartan [cytosol] => Telmisartan [periplasm]

1106. Telmisartan diffusion extracellular to periplasm
   Telmisartan [extracellular space] <=> Telmisartan [periplasm]

1107. beta-glucuronidase reaction product export thiomethyl-conjugate-acetaminophen, periplasmatic
   thiomethyl-conjugate-acetaminophen [cytosol] => thiomethyl-conjugate-acetaminophen [periplasm]

1108. thiomethyl-conjugate-acetaminophen diffusion extracellular to periplasm
   thiomethyl-conjugate-acetaminophen [extracellular space] <=> thiomethyl-conjugate-acetaminophen [periplasm]

1109. Trimethylamine N-oxide diffusion extracellular to periplasm
   Trimethylamine N-oxide [extracellular space] <=> Trimethylamine N-oxide [periplasm]

1110. trimethylamine diffusion extracellular to periplasm
   trimethylamine [extracellular space] <=> trimethylamine [periplasm]

1111. Tolcapone N-Acetyl Amino Glucuronide diffusion extracellular to periplasm
   Tolcapone N-Acetyl Amino Glucuronide [extracellular space] <=> Tolcapone N-Acetyl Amino Glucuronide [periplasm]

1112. Glucuronate transport in via proton symport Tolcapone N-Acetyl Amino Glucuronide, periplasmatic
   proton [periplasm] + Tolcapone N-Acetyl Amino Glucuronide [periplasm] => proton [cytosol] + Tolcapone N-Acetyl Amino Glucuronide [cytosol]

1113. beta-glucuronidase reaction product export Tolcapone N-Acetyl Amino Metabolite, periplasmatic
   Tolcapone N-Acetyl Amino Metabolite [cytosol] => Tolcapone N-Acetyl Amino Metabolite [periplasm]

1114. Tolcapone N-Acetyl Amino Metabolite diffusion extracellular to periplasm
   Tolcapone N-Acetyl Amino Metabolite [extracellular space] <=> Tolcapone N-Acetyl Amino Metabolite [periplasm]

1115. Tolcapone Amine Glucuronide diffusion extracellular to periplasm
   Tolcapone Amine Glucuronide [extracellular space] <=> Tolcapone Amine Glucuronide [periplasm]

1116. Glucuronate transport in via proton symport Tolcapone Amine Glucuronide, periplasmatic
   proton [periplasm] + Tolcapone Amine Glucuronide [periplasm] => proton [cytosol] + Tolcapone Amine Glucuronide [cytosol]

1117. beta-glucuronidase reaction product export Tolcapone Amine Derivative, periplasmatic
   Tolcapone Amine Derivative [cytosol] => Tolcapone Amine Derivative [periplasm]

1118. Tolcapone Amine Derivative diffusion extracellular to periplasm
   Tolcapone Amine Derivative [extracellular space] <=> Tolcapone Amine Derivative [periplasm]

1119. Tolcapone 3-Beta-D-Glucuronide diffusion extracellular to periplasm
   Tolcapone 3-Beta-D-Glucuronide [extracellular space] <=> Tolcapone 3-Beta-D-Glucuronide [periplasm]

1120. Glucuronate transport in via proton symport Tolcapone 3-Beta-D-Glucuronide, periplasmatic
   proton [periplasm] + Tolcapone 3-Beta-D-Glucuronide [periplasm] => proton [cytosol] + Tolcapone 3-Beta-D-Glucuronide [cytosol]

1121. beta-glucuronidase reaction product export Tolcapone?Ñ?è, periplasmatic
   Tolcapone [cytosol] => Tolcapone [periplasm]

1122. Tolcapone?Ñ?è diffusion extracellular to periplasm
   Tolcapone [extracellular space] <=> Tolcapone [periplasm]

1123. beta-glucuronidase reaction product export Tempol Hydroxylamine, periplasmatic
   Tempol Hydroxylamine [cytosol] => Tempol Hydroxylamine [periplasm]

1124. Tempol Hydroxylamine diffusion extracellular to periplasm
   Tempol Hydroxylamine [extracellular space] <=> Tempol Hydroxylamine [periplasm]

1125. Tempol 1-O-Glucuronide And 4-O-Glucoside diffusion extracellular to periplasm
   Tempol 1-O-Glucuronide And 4-O-Glucoside [extracellular space] <=> Tempol 1-O-Glucuronide And 4-O-Glucoside [periplasm]

1126. Glucuronate transport in via proton symport Tempol 1-O-Glucuronide And 4-O-Glucoside, periplasmatic
   proton [periplasm] + Tempol 1-O-Glucuronide And 4-O-Glucoside [periplasm] => proton [cytosol] + Tempol 1-O-Glucuronide And 4-O-Glucoside [cytosol]

1127. Tempol 4-O-Glucuronide diffusion extracellular to periplasm
   Tempol 4-O-Glucuronide [extracellular space] <=> Tempol 4-O-Glucuronide [periplasm]

1128. Glucuronate transport in via proton symport Tempol 4-O-Glucuronide, periplasmatic
   proton [periplasm] + Tempol 4-O-Glucuronide [periplasm] => proton [cytosol] + Tempol 4-O-Glucuronide [cytosol]

1129. beta-glucuronidase reaction product export Tempol 4-O-Glucoside, periplasmatic
   Tempol 4-O-Glucoside [cytosol] => Tempol 4-O-Glucoside [periplasm]

1130. Tempol 4-O-Glucoside diffusion extracellular to periplasm
   Tempol 4-O-Glucoside [extracellular space] <=> Tempol 4-O-Glucoside [periplasm]

1131. Trehalose diffusion extracellular to periplasm
   Trehalose [extracellular space] <=> Trehalose [periplasm]

1132. trehalose transport via PEP:Pyr PTS, periplasmatic, EC 2.7.1.69
   Phosphoenolpyruvate [cytosol] + Trehalose [periplasm] => Pyruvate [cytosol] + alpha,alpha-Trehalose 6-phosphate [cytosol]

1133. L-tryptophan diffusion extracellular to periplasm
   L-tryptophan [extracellular space] <=> L-tryptophan [periplasm]

1134. L-tryptophan reversible transport via proton symport, periplasmatic
   proton [periplasm] + L-tryptophan [periplasm] <=> proton [cytosol] + L-tryptophan [cytosol]

1135. thiomethyl-sulphoxide-acetaminophen-glucuronide diffusion extracellular to periplasm
   thiomethyl-sulphoxide-acetaminophen-glucuronide [extracellular space] <=> thiomethyl-sulphoxide-acetaminophen-glucuronide [periplasm]

1136. Glucuronate transport in via proton symport thiomethyl-sulphoxide-acetaminophen-glucuronide, periplasmatic
   proton [periplasm] + thiomethyl-sulphoxide-acetaminophen-glucuronide [periplasm] => proton [cytosol] + thiomethyl-sulphoxide-acetaminophen-glucuronide [cytosol]

1137. thiosulfate(2-) diffusion extracellular to periplasm
   thiosulfate(2-) [extracellular space] <=> thiosulfate(2-) [periplasm]

1138. thiosulfate transport via ABC system, periplasmatic, EC 3.6.3.25
   ATP [cytosol] + Water [cytosol] + thiosulfate(2-) [periplasm] => ADP [cytosol] + proton [cytosol] + hydrogenphosphate [cytosol] + thiosulfate(2-) [cytosol]

1139. tetradecanoate (n-C14:0) diffusion extracellular to periplasm
   tetradecanoate (n-C14:0) [extracellular space] <=> tetradecanoate (n-C14:0) [periplasm]

1140. Tetradecanoate transport via proton symport, periplasmatic
   proton [periplasm] + tetradecanoate (n-C14:0) [periplasm] => proton [cytosol] + tetradecanoate (n-C14:0) [cytosol]

1141. L-tyrosine diffusion extracellular to periplasm
   L-tyrosine [extracellular space] <=> L-tyrosine [periplasm]

1142. L-tyrosine reversible transport via proton symport, periplasmatic
   proton [periplasm] + L-tyrosine [periplasm] <=> proton [cytosol] + L-tyrosine [cytosol]

1143. uracil diffusion extracellular to periplasm
   uracil [extracellular space] <=> uracil [periplasm]

1144. uracil transport in via proton symport, periplasmatic
   proton [periplasm] + uracil [periplasm] => proton [cytosol] + uracil [cytosol]

1145. Uridine diffusion extracellular to periplasm
   Uridine [extracellular space] <=> Uridine [periplasm]

1146. Uridine Transport in via Proton Symport Reversible, periplasmatic
   proton [periplasm] + Uridine [periplasm] <=> proton [cytosol] + Uridine [cytosol]

1147. Uridine Transport in via Sodium Symport, periplasmatic
   Sodium [periplasm] + Uridine [periplasm] => Sodium [cytosol] + Uridine [cytosol]

1148. L-valine diffusion extracellular to periplasm
   L-valine [extracellular space] <=> L-valine [periplasm]

1149. L-valine transport via ABC system, periplasmatic
   ATP [cytosol] + Water [cytosol] + L-valine [periplasm] => ADP [cytosol] + proton [cytosol] + hydrogenphosphate [cytosol] + L-valine [cytosol]

1150. L-valine reversible transport via proton symport, periplasmatic
   proton [periplasm] + L-valine [periplasm] <=> proton [cytosol] + L-valine [cytosol]

1151. L-Valine Transport in via Sodium Symport, periplasmatic
   Sodium [periplasm] + L-valine [periplasm] => Sodium [cytosol] + L-valine [cytosol]

1152. Xanthine diffusion extracellular to periplasm
   Xanthine [extracellular space] <=> Xanthine [periplasm]

1153. xanthine transport in via proton symport, periplasmatic
   proton [periplasm] + Xanthine [periplasm] => proton [cytosol] + Xanthine [cytosol]

1154. xanthosine diffusion extracellular to periplasm
   xanthosine [extracellular space] <=> xanthosine [periplasm]

1155. Xanthosine transport via proton symport (periplasm), periplasmatic
   proton [periplasm] + xanthosine [periplasm] <=> proton [cytosol] + xanthosine [cytosol]

1156. aldehydo-D-xylose diffusion extracellular to periplasm
   aldehydo-D-xylose [extracellular space] <=> aldehydo-D-xylose [periplasm]

1157. D-xylose transport via ABC system, periplasmatic
   ATP [cytosol] + Water [cytosol] + aldehydo-D-xylose [periplasm] => ADP [cytosol] + proton [cytosol] + hydrogenphosphate [cytosol] + aldehydo-D-xylose [cytosol]

1158. D-Xylose Reversible Transport, periplasmatic
   aldehydo-D-xylose [periplasm] <=> aldehydo-D-xylose [cytosol]

1159. Zinc diffusion extracellular to periplasm
   Zinc [extracellular space] <=> Zinc [periplasm]

1160. zinc transport via ABC system, periplasmatic, EC 3.6.3.5
   ATP [cytosol] + Water [cytosol] + Zinc [periplasm] => ADP [cytosol] + proton [cytosol] + hydrogenphosphate [cytosol] + Zinc [cytosol]

Subsystem: Transport, periplasmatic